One subsystem of AGORA2 Proteus mirabilis PR03, a genome-scale metabolic model of Proteus mirabilis PR03, version 2.01: 28 reactions and 37 genes.
Reactions are grouped by the subsystem they have in other AGORA2 strains.

1. Methyltransferase, EC 2.1.1.-
   5 Methyltetrahydropteroyltri L glutamate + S-Adenosyl-L-homocysteine + H+ <=> S-Adenosyl-L-methionine + Tetrahydropteroyltri L glutamate  (cytoplasm)
   Genes: G420_RS0112470

2. S-adenosyl-L-methionine:S-adenosyl-L-methionine 3-amino-3-carboxypropyltransferase
   3 S-Adenosyl-L-methionine <=> 3 5-Methylthioadenosine + 4 H+ + Nicotianamine  (cytoplasm)
   Genes: WP_004244961.1 or G420_RS0102970 or G420_RS0102950

3. Adenosylhomocysteinase, EC 3.3.1.1
   S-Adenosyl-L-homocysteine + H2O <=> Adenosine + L-homocysteine  (cytoplasm)
   Genes: G420_RS0115325

4. O-Acetyl-L-homoserine acetate-lyase, EC 2.5.1.49
   O-Acetyl-L-homoserine + Reduced thioredoxin + thiosulfate(2-) <=> Acetate + H+ + L-homocysteine + Sulfite + Oxidized thioredoxin  (cytoplasm)
   Genes: G420_RS0107320

5. cysteine synthase (Thiosulfate), EC 2.5.1.47
   O-Acetyl-L-serine + Reduced thioredoxin + thiosulfate(2-) <=> Acetate + L-cysteine + H+ + Sulfite + Oxidized thioredoxin  (cytoplasm)
   Genes: G420_RS0102950 or WP_004244961.1 or G420_RS0102970

6. Cysteine Desulfhydrase, EC 4.4.1.1
   L-cysteine + H2O => Hydrogen sulfide + Ammonium + Pyruvate  (cytoplasm)
   Genes: WP_004245190.1 or WP_004244491.1 or G420_RS0107910 or G420_RS0114425

7. O-acetylhomoserine (thiol)-lyase, EC 2.5.1.49
   O-Acetyl-L-homoserine + Hydrogen sulfide => Acetate + H+ + L-homocysteine  (cytoplasm)
   Genes: 1279010.3.1446.peg

8. Cystathionine Beta-Synthase, EC 4.2.1.22
   L-homocysteine + L-serine => L-cystathionine + H2O  (cytoplasm)
   Genes: 1279010.3.1644_8.peg or 1279010.3.590_5.peg or 1279010.3.594_5.peg

9. cystathionine b-lyase, EC 4.4.1.8
   L-cystathionine + H2O => L-homocysteine + Ammonium + Pyruvate  (cytoplasm)
   Genes: 1279010.3.1568_18.peg or 1279010.3.2809_18.peg

10. Methionine Synthase, EC 2.1.1.13
   5-Methyltetrahydrofolate + L-homocysteine => H+ + L-methionine + 5,6,7,8-Tetrahydrofolate  (cytoplasm)
   Genes: 1279010.3.1413.peg

11. Methionine Adenosyltransferase, EC 2.5.1.6
   ATP + H2O + L-methionine => S-Adenosyl-L-methionine + phosphate + Diphosphate  (cytoplasm)
   Genes: G420_RS0104870

12. L-methionine-S-oxide reductase, reversible, EC 1.8.4.13, 1.8.4.14
   L-Methionine Sulfoxide + Reduced thioredoxin <=> H2O + L-methionine + Oxidized thioredoxin  (cytoplasm)
   Genes: G420_RS0111665

13. 5 methyltetrahydropteroyltriglutamate homocysteine S methyltransferase, EC 2.1.1.14
   5 Methyltetrahydropteroyltri L glutamate + L-homocysteine => L-methionine + Tetrahydropteroyltri L glutamate  (cytoplasm)
   Genes: 1279010.3.2456_18.peg

14. 3-sulfolactate bisulfite-lyase
   3-Sulfolactate <=> H+ + Pyruvate + Sulfite  (cytoplasm)
   Genes: WP_012367981.1 or G420_RS0100335

15. 3-Mercaptopyruvate:Cyanide Sulfurtransferase, EC 2.8.1.2
   3-mercaptopyruvate + Sulfite => Pyruvate + thiosulfate(2-)  (cytoplasm)
   Genes: WP_004244460.1 or G420_RS0114540

16. O-succinylhomoserine lyase reversible, EC 4.2.99.9
   L-cysteine + O-Succinyl-L-homoserine <=> L-cystathionine + H+ + Succinate  (cytoplasm)
   Genes: G420_RS0101245 or G420_RS0113955

17. cysteine synthase, EC 2.5.1.47
   O-Acetyl-L-serine + Hydrogen sulfide => Acetate + L-cysteine + H+  (cytoplasm)
   Genes: 1279010.3.1644_8.peg or 1279010.3.590_5.peg or 1279010.3.594_5.peg

18. Cysteine Transaminase, EC 2.6.1.1, 2.6.1.3
   2-Oxoglutarate + L-cysteine <=> L-glutamate + 3-mercaptopyruvate  (cytoplasm)
   Genes: WP_004246343.1

19. 3-Mercaptopyruvate Sulfurtransferase, EC 2.8.1.2
   hydrogen cyanide + 3-mercaptopyruvate => H+ + Pyruvate + thiocyanate  (cytoplasm)
   Genes: WP_004244460.1 or G420_RS0114540

20. O-Acetyl-L-homoserine succinate-lyase (adding cysteine), EC 2.5.1.48
   O-Acetyl-L-homoserine + L-cysteine => Acetate + L-cystathionine + H+  (cytoplasm)
   Genes: 1279010.3.252.peg

21. O-succinylhomoserine lyase (H2S), irreversible, EC 4.2.99.9
   Hydrogen sulfide + O-Succinyl-L-homoserine => H+ + L-homocysteine + Succinate  (cytoplasm)
   Genes: G420_RS0107320

22. S-adenosylhomocysteine nucleosidase reversible, EC 3.2.2.9
   S-Adenosyl-L-homocysteine + H2O <=> Adenine + S-Ribosyl-L-homocysteine  (cytoplasm)
   Genes: G420_RS0108415 and G420_RS0108415

23. S-ribosylhomocysteine cleavage enzyme, EC 4.4.1.21
   S-Ribosyl-L-homocysteine => 4,5-dihydroxy-2,3-pentanedione + L-homocysteine  (cytoplasm)
   Genes: G420_RS0109450 or WP_004244776.1

24. homoserine O-succinyltransferase, EC 2.3.1.46
   L-homoserine + Succinyl-CoA => CoA + O-Succinyl-L-homoserine  (cytoplasm)
   Genes: 1279010.3.1405.peg

25. O-succinylhomoserine lyase (elimination)
   H2O + O-Succinyl-L-homoserine => 2-Oxobutanoate + H+ + Ammonium + Succinate  (cytoplasm)
   Genes: G420_RS0113955 or G420_RS0101245

26. RE3009C
   Phosphoadenosine phosphosulfate + Reduced thioredoxin => 2 H+ + adenosine 3,5-bismonophosphate(4-) + Sulfite + Oxidized thioredoxin  (cytoplasm)
   Genes: unknown gene and G420_RS0110020

27. Serine acetyltransferase (EC 2.3.1.30)
   Acetyl-CoA + L-serine => O-Acetyl-L-serine + CoA  (cytoplasm)
   Genes: 1279010.3.210_1.peg or 1279010.3.211_1.peg

28. L-Serine Ammonia-Lyase Ec:4.3.1.17
   L-serine => Ammonium + Pyruvate  (cytoplasm)
   Genes: (G420_RS0114210 or G420_RS0109725) and (G420_RS0109725 or G420_RS0114210)

Subsystem: Methionine and cysteine metabolism